. (ModelSEED/MicrobiomeNotebooks): Exchange and demand reactions
Organism: an organism or community that the file does not name
78 reactions.

Boundary reactions, extracellular, both ways: Fe2+; Sucrose; Enterobactin; Putrescine; Phosphate; D-Mannose; Formate; Salicin; Zn2+; Dulcose; N-Acetyl-D-glucosamine; fe3; Fe-enterochlin; H+; Mg; Hg2+; D-Lactate; Ursin; Methanol; L-Valine; Calomide; XAN; D-Methionine; H2S2O3; D-Fructose; Cu2+; CELB; Xylose; Acetate; Maltose; L-Methionine S-oxide; CO2; Sulfate; Pyruvate; D-Alanine; L-Leucine; Na+; Acetaldehyde; H2S; Citrate; BIOT; O2; TRHL; (R)-1,2-Propanediol; H2O; Sulfite; Nitrite; Pb; L-Proline; Uracil; Nicotinamide ribonucleotide; K+; L-Glutamate; D-Glucose; Melibiose; Spermidine; Cbl; Propionate; Cd2+; Vitamin B12; NH3; D-Mannitol; GLUM; chromate; L-Methionine; L-Alanine; Vitamin B12r; Tetrathionate; L-Isoleucine; Heme; L-methionine R-oxide; Ca2+; Galactose; Co2+.
Boundary reactions, cytosol, leaves the system: p-Cresol; 5'-Deoxyadenosine; Biomass; glycogen(n-1).